Pathway: Microbial metabolism in diverse environments - Frondihabitans sp. PAMC 28766 (part 1 of 2)
KEGG pathway frp01120
Organism: Frondihabitans sp. PAMC 28766 (Prokaryotes > Bacteria > Actinomycetota > Frondihabitans)
Genes are placed on KEGG's reference pathway by orthology. The organism may not use every step.
Class: Pathway map

## Pentose phosphate pathway (Pentose phosphate cycle) (module M00004, complete in this genome)
Step 1: beta-D-Glucose 6-phosphate <=> D-Glucono-1,5-lactone 6-phosphate. beta-D-Glucose 6-phosphate + NADP+ <=> D-Glucono-1,5-lactone 6-phosphate + NADPH + H+ (R02736, EC 1.1.1.363, 1.1.1.49). Catalysed by glucose-6-phosphate 1-dehydrogenase: AX769_12740, AX769_14380. Alternatively: beta-D-Glucose 6-phosphate + NAD+ <=> D-Glucono-1,5-lactone 6-phosphate + NADH + H+ (R10907, EC 1.1.1.363). Catalysed by glucose-6-phosphate 1-dehydrogenase: AX769_12740, AX769_14380.
Step 2: D-Glucono-1,5-lactone 6-phosphate <=> 6-Phospho-D-gluconate. D-Glucono-1,5-lactone 6-phosphate + H2O <=> 6-Phospho-D-gluconate (R02035, EC 3.1.1.31). Catalysed by 6-phosphogluconolactonase: AX769_12750; 6-phosphogluconolactonase: AX769_02030.
Step 3: 6-Phospho-D-gluconate <=> D-Ribulose 5-phosphate. 6-Phospho-D-gluconate + NADP+ <=> D-Ribulose 5-phosphate + CO2 + NADPH + H+ (R01528, EC 1.1.1.44). Catalysed by 6-phosphogluconate dehydrogenase: AX769_04210, AX769_08635. Alternatively: 6-Phospho-D-gluconate + NAD+ <=> D-Ribulose 5-phosphate + CO2 + NADH + H+ (R10221, EC 1.1.1.343). Catalysed by 6-phosphogluconate dehydrogenase: AX769_04210, AX769_08635.
Step 4: D-Ribulose 5-phosphate <=> D-Xylulose 5-phosphate (R01529, EC 5.1.3.1). Catalysed by ribulose-phosphate 3-epimerase: AX769_12935.
Step 5: From the product of step 3: D-Ribulose 5-phosphate <=> D-Ribose 5-phosphate. D-Ribose 5-phosphate <=> D-Ribulose 5-phosphate (R01056, EC 5.3.1.6). Catalysed by ribose 5-phosphate isomerase B: AX769_09845, AX769_17345.
Step 6: D-Ribose 5-phosphate + D-Xylulose 5-phosphate <=> Sedoheptulose 7-phosphate + D-Glyceraldehyde 3-phosphate. Sedoheptulose 7-phosphate + D-Glyceraldehyde 3-phosphate <=> D-Ribose 5-phosphate + D-Xylulose 5-phosphate (R01641, EC 2.2.1.1). Catalysed by transketolase: AX769_12725.
Step 7: Sedoheptulose 7-phosphate + D-Glyceraldehyde 3-phosphate <=> D-Erythrose 4-phosphate + D-Fructose 6-phosphate (R08575, EC 2.2.1.2). Catalysed by transaldolase: AX769_07480, AX769_12730.
Step 8: D-Erythrose 4-phosphate + D-Xylulose 5-phosphate <=> D-Fructose 6-phosphate + D-Glyceraldehyde 3-phosphate. D-Fructose 6-phosphate + D-Glyceraldehyde 3-phosphate <=> D-Erythrose 4-phosphate + D-Xylulose 5-phosphate (R01067, EC 2.2.1.1). Catalysed by transketolase: AX769_12725.
Step 9: D-Fructose 6-phosphate <=> alpha-D-Glucose 6-phosphate. alpha-D-Glucose 6-phosphate <=> D-Fructose 6-phosphate (R13199, EC 5.3.1.9). Catalysed by glucose-6-phosphate isomerase: AX769_03290, AX769_12735.
Step 10: alpha-D-Glucose 6-phosphate <=> beta-D-Glucose 6-phosphate (R02739, EC 5.3.1.9). Catalysed by glucose-6-phosphate isomerase: AX769_03290, AX769_12735.

## Phosphate acetyltransferase-acetate kinase pathway, acetyl-CoA => acetate (module M00579, complete in this genome)
Step 1: Acetyl-CoA <=> Acetyl phosphate. Acetyl-CoA + Orthophosphate <=> CoA + Acetyl phosphate (R00230, EC 2.3.1.8). Catalysed by phosphate acetyltransferase: AX769_18625.
Step 2: Acetyl phosphate <=> Acetate. ATP + Acetate <=> ADP + Acetyl phosphate (R00315, EC 2.7.2.1). Catalysed by acetate kinase: AX769_18620.

## Reductive pentose phosphate cycle (Calvin cycle) (module M00165, partly present)
Step 1: CO2 + D-Ribulose 1,5-bisphosphate <=> 3-Phospho-D-glycerate. Reaction R00024. No gene is listed for this step.
Step 2: 3-Phospho-D-glycerate <=> 3-Phospho-D-glyceroyl phosphate. ATP + 3-Phospho-D-glycerate <=> ADP + 3-Phospho-D-glyceroyl phosphate (R01512, EC 2.7.2.3). Catalysed by phosphoglycerate kinase: pgk (AX769_12770).
Step 3: 3-Phospho-D-glyceroyl phosphate <=> D-Glyceraldehyde 3-phosphate. D-Glyceraldehyde 3-phosphate + Orthophosphate + NAD+ <=> 3-Phospho-D-glyceroyl phosphate + NADH + H+ (R01061, EC 1.2.1.12). Catalysed by glyceraldehyde 3-phosphate dehydrogenase (phosphorylating): AX769_04385, AX769_12775.
Step 4: D-Glyceraldehyde 3-phosphate <=> Glycerone phosphate (R01015, EC 5.3.1.1). Catalysed by triosephosphate isomerase (TIM): AX769_07125.
Step 5: D-Glyceraldehyde 3-phosphate + Glycerone phosphate <=> D-Fructose 1,6-bisphosphate. D-Fructose 1,6-bisphosphate <=> Glycerone phosphate + D-Glyceraldehyde 3-phosphate (R01068, EC 4.1.2.13). Catalysed by fructose-bisphosphate aldolase, class II: AX769_08825, AX769_12495, AX769_17610.
Step 6: D-Fructose 1,6-bisphosphate <=> D-Fructose 6-phosphate. D-Fructose 1,6-bisphosphate + H2O <=> D-Fructose 6-phosphate + Orthophosphate (R00762, EC 3.1.3.11). Catalysed by fructose-1,6-bisphosphatase II: glpX (AX769_07320), glpX (AX769_08840).
Step 7: D-Fructose 6-phosphate + D-Glyceraldehyde 3-phosphate <=> D-Erythrose 4-phosphate + D-Xylulose 5-phosphate. Reaction R01067 (AX769_12725), as in step 8 of module M00004.
Step 8: D-Erythrose 4-phosphate + Glycerone phosphate <=> Sedoheptulose 1,7-bisphosphate. Sedoheptulose 1,7-bisphosphate <=> Glycerone phosphate + D-Erythrose 4-phosphate (R01829, EC 4.1.2.13). Catalysed by fructose-bisphosphate aldolase, class II: AX769_08825, AX769_12495, AX769_17610.
Step 9: From the product of step 7: D-Erythrose 4-phosphate + D-Fructose 6-phosphate <=> Sedoheptulose 7-phosphate + D-Glyceraldehyde 3-phosphate. Reaction R08575 (AX769_07480, AX769_12730), as in step 7 of module M00004.
Step 10: From the product of step 8: Sedoheptulose 1,7-bisphosphate <=> Sedoheptulose 7-phosphate. Reaction R01845. No gene is listed for this step.
Step 11: Sedoheptulose 7-phosphate + D-Glyceraldehyde 3-phosphate <=> D-Ribose 5-phosphate + D-Xylulose 5-phosphate. Reaction R01641 (AX769_12725), as in step 6 of module M00004.
Step 12: D-Ribose 5-phosphate <=> D-Ribulose 5-phosphate. Reaction R01056 (AX769_09845, AX769_17345), as in step 5 of module M00004.
Step 13: From the product of step 11: D-Xylulose 5-phosphate <=> D-Ribulose 5-phosphate. Reaction R01529 (AX769_12935), as in step 4 of module M00004.
Step 14: D-Ribulose 5-phosphate <=> D-Ribulose 1,5-bisphosphate. Reaction R01523. No gene is listed for this step.

## Lysine degradation, bacteria, L-lysine => glutarate => succinate/acetyl-CoA (module M00957, partly present)
Step 1: L-Lysine <=> 5-Aminopentanamide. L-Lysine + Oxygen <=> 5-Aminopentanamide + CO2 + H2O (R00449, EC 1.13.12.2). Catalysed by lysine 2-monooxygenase: AX769_07645.
Step 2: 5-Aminopentanamide <=> 5-Aminopentanoate. Reaction R02273. No gene is listed for this step.
Step 3: 5-Aminopentanoate <=> 5-Oxopentanoate. 5-Aminopentanoate + 2-Oxoglutarate <=> 5-Oxopentanoate + L-Glutamate (R02274, EC 2.6.1.48). Catalysed by 4-aminobutyrate aminotransferase / (S)-3-amino-2-methylpropionate transaminase / 5-aminovalerate transaminase: AX769_20525.
Step 4: 5-Oxopentanoate <=> Glutarate. 5-Oxopentanoate + NAD+ + H2O <=> Glutarate + NADH + H+ (R02401, EC 1.2.1.20). Catalysed by succinate-semialdehyde dehydrogenase / glutarate-semialdehyde dehydrogenase: AX769_13580, AX769_20530, AX769_21555.
Step 5: Glutarate + 2-Oxoglutarate <=> (S)-2-Hydroxyglutarate + Succinate. Reaction R12216. No gene is listed for this step.
Step 6: (S)-2-Hydroxyglutarate <=> 2-Oxoglutarate. Reaction R12217. No gene is listed for this step.
Step 7: From the product of step 4: Glutarate <=> Glutaryl-CoA. Reaction R13035. No gene is listed for this step.
Step 8: Glutaryl-CoA <=> Crotonoyl-CoA. Glutaryl-CoA + Electron-transferring flavoprotein <=> Crotonoyl-CoA + Reduced electron-transferring flavoprotein + CO2 (R02488, EC 1.3.8.6). Catalysed by glutaryl-CoA dehydrogenase: AX769_11595, AX769_12125.
Step 9: Crotonoyl-CoA <=> (S)-3-Hydroxybutanoyl-CoA. (S)-3-Hydroxybutanoyl-CoA <=> Crotonoyl-CoA + H2O (R03026, EC 4.2.1.17). Catalysed by enoyl-CoA hydratase: AX769_18880.
Step 10: (S)-3-Hydroxybutanoyl-CoA <=> Acetoacetyl-CoA. Reaction R01975. No gene is listed for this step.
Step 11: Acetoacetyl-CoA <=> Acetyl-CoA. 2 Acetyl-CoA <=> CoA + Acetoacetyl-CoA (R00238, EC 2.3.1.16, 2.3.1.9). Catalysed by acetyl-CoA C-acetyltransferase: AX769_11600; acetyl-CoA acyltransferase: AX769_18990.

## Benzoate degradation, cyclohexanecarboxylic acid =>pimeloyl-CoA (module M00540, partly present)
Step 1: Cyclohexane-1-carboxylate <=> Cyclohexane-1-carbonyl-CoA. Cyclohexane-1-carboxylate + CoA + ATP <=> Cyclohexane-1-carbonyl-CoA + AMP + Diphosphate (R05620, EC 6.2.1.-). Catalysed by cyclohexanecarboxylate-CoA ligase: AX769_15430.
Step 2: Cyclohexane-1-carbonyl-CoA <=> Cyclohex-1-ene-1-carbonyl-CoA. Cyclohexane-1-carbonyl-CoA + Acceptor <=> Cyclohex-1-ene-1-carbonyl-CoA + Reduced acceptor (R05619, EC 1.3.-.-). Catalysed by cyclohexanecarboxyl-CoA dehydrogenase: AX769_18930, AX769_19050.
Step 3: Cyclohex-1-ene-1-carbonyl-CoA <=> 2-Hydroxycyclohexane-1-carbonyl-CoA. Reaction R05600. No gene is listed for this step.
Step 4: 2-Hydroxycyclohexane-1-carbonyl-CoA <=> 2-Oxocyclohexane-1-carbonyl-CoA. 2-Hydroxycyclohexane-1-carbonyl-CoA + NAD+ <=> 2-Oxocyclohexane-1-carbonyl-CoA + NADH + H+ (R05582, EC 1.1.1.-). Catalysed by 2-hydroxycyclohexanecarboxyl-CoA dehydrogenase: AX769_18950, AX769_18975, AX769_19085, AX769_19090.
Step 5: 2-Oxocyclohexane-1-carbonyl-CoA <=> Pimeloyl-CoA. 2-Oxocyclohexane-1-carbonyl-CoA + H2O <=> Pimeloyl-CoA (R05592, EC 3.1.2.-). Catalysed by 2-ketocyclohexanecarboxyl-CoA hydrolase: AX769_18960.

## Further reactions
* Acetyl-CoA <=> Malonyl-CoA. ATP + Acetyl-CoA + HCO3- <=> ADP + Orthophosphate + Malonyl-CoA (R00742, EC 6.4.1.2). Catalysed by acetyl-CoA/propionyl-CoA/long-chain acyl-CoA carboxylase, biotin carboxylase, biotin carboxyl carrier protein: AX769_18255.
* 3-Hydroxypropionyl-CoA <=> Propenoyl-CoA. 3-Hydroxypropionyl-CoA <=> Propenoyl-CoA + H2O (R03045, EC 4.2.1.17). Catalysed by enoyl-CoA hydratase: AX769_18880.
* Propenoyl-CoA <=> Propanoyl-CoA. Propanoyl-CoA + NADP+ <=> Propenoyl-CoA + NADPH + H+ (R00919, EC 1.3.1.-). Catalysed by acrylyl-CoA reductase (NADPH): AX769_04685.
* Propanoyl-CoA <=> (S)-Methylmalonyl-CoA. ATP + Propanoyl-CoA + HCO3- <=> ADP + Orthophosphate + (S)-Methylmalonyl-CoA (R01859, EC 6.4.1.3). Catalysed by acetyl-CoA/propionyl-CoA/long-chain acyl-CoA carboxylase, biotin carboxylase, biotin carboxyl carrier protein: AX769_18255; propionyl-CoA/long-chain acyl-CoA carboxylase carboxyl transferase subunit: AX769_18220.
* Succinate <=> Fumarate. Quinone + Succinate <=> Hydroquinone + Fumarate (R02164, EC 1.3.5.1). Catalysed by succinate dehydrogenase flavoprotein subunit: AX769_18345; succinate dehydrogenase iron-sulfur subunit: AX769_18350; succinate dehydrogenase cytochrome b subunit: AX769_18335; succinate dehydrogenase membrane anchor subunit: AX769_18340.
* Catechol <=> 2-Hydroxymuconate semialdehyde. Catechol + Oxygen <=> 2-Hydroxymuconate semialdehyde (R00816, EC 1.13.11.2). Catalysed by catechol 2,3-dioxygenase: AX769_20575.
* 4-Methylcatechol <=> 2-Hydroxy-5-methyl-cis,cis-muconic semialdehyde. 4-Methylcatechol + Oxygen <=> 2-Hydroxy-5-methyl-cis,cis-muconic semialdehyde (R05295, EC 1.13.11.2). Catalysed by catechol 2,3-dioxygenase: AX769_20575.
* Pyruvate <=> Oxaloacetate. ATP + Pyruvate + HCO3- <=> ADP + Orthophosphate + Oxaloacetate (R00344, EC 6.4.1.1). Catalysed by pyruvate carboxylase: AX769_00765, AX769_11865.
* Succinate <=> Succinyl-CoA. ATP + Succinate + CoA <=> ADP + Orthophosphate + Succinyl-CoA (R00405, EC 6.2.1.5). Catalysed by succinyl-CoA synthetase alpha subunit: AX769_06380; succinyl-CoA synthetase beta subunit: AX769_06375.
* 2-Oxoglutarate <=> Isocitrate. Isocitrate + NADP+ <=> 2-Oxoglutarate + CO2 + NADPH + H+ (R00267, EC 1.1.1.42). Catalysed by isocitrate dehydrogenase: AX769_06490, AX769_13700.
* Isocitrate <=> cis-Aconitate. Isocitrate <=> cis-Aconitate + H2O (R01900, EC 4.2.1.3). Catalysed by aconitate hydratase: acnA (AX769_13325).
* cis-Aconitate <=> Citrate. Citrate <=> cis-Aconitate + H2O (R01325, EC 4.2.1.3). Catalysed by aconitate hydratase: acnA.
* Oxaloacetate + Acetyl-CoA <=> Citrate. Citrate + CoA <=> Acetyl-CoA + H2O + Oxaloacetate (R00351, EC 2.3.3.1). Catalysed by citrate synthase: AX769_04470, AX769_09100.
* Isocitrate <=> Oxalosuccinate. Isocitrate + NADP+ <=> Oxalosuccinate + NADPH + H+ (R01899, EC 1.1.1.42). Catalysed by isocitrate dehydrogenase: AX769_06490, AX769_13700.
* Oxalosuccinate <=> 2-Oxoglutarate. Oxalosuccinate <=> 2-Oxoglutarate + CO2 (R00268, EC 1.1.1.42). Catalysed by isocitrate dehydrogenase: AX769_06490, AX769_13700.
* 2-Oxoglutarate <=> L-Glutamate. L-Glutamate + NADP+ + H2O <=> 2-Oxoglutarate + Ammonia + NADPH + H+ (R00248, EC 1.4.1.13). Catalysed by glutamate synthase (NADPH) small chain: gltD (AX769_12870).
* L-threo-3-Methylaspartate <=> Mesaconate. L-threo-3-Methylaspartate <=> Mesaconate + Ammonia (R03696, EC 4.3.1.2). Catalysed by methylaspartate ammonia-lyase: AX769_17710.
* Glycine <=> L-Serine. 5,10-Methylenetetrahydrofolate + Glycine + H2O <=> Tetrahydrofolate + L-Serine (R00945, EC 2.1.2.1). Catalysed by glycine hydroxymethyltransferase: AX769_06680.
* 2-Phospho-D-glycerate <=> Phosphoenolpyruvate. 2-Phospho-D-glycerate <=> Phosphoenolpyruvate + H2O (R00658, EC 4.2.1.11). Catalysed by enolase 1/2/3: eno (AX769_08670).
* trans-Cinnamate <=> cis-3-(3-Carboxyethenyl)-3,5-cyclohexadiene-1,2-diol. trans-Cinnamate + Oxygen + NADH + H+ <=> cis-3-(3-Carboxyethenyl)-3,5-cyclohexadiene-1,2-diol + NAD+ (R06783, EC 1.14.12.19). Catalysed by 3-phenylpropionate/trans-cinnamate dioxygenase ferredoxin reductase component: AX769_10470; 3-phenylpropionate/trans-cinnamate dioxygenase ferredoxin component: AX769_12695.
* 4-Methylbenzyl alcohol <=> p-Tolualdehyde. 4-Methylbenzyl alcohol + NAD+ <=> p-Tolualdehyde + NADH + H+ (R05282, EC 1.1.1.90). Catalysed by aryl-alcohol dehydrogenase: AX769_18915.
* 2-Methylbenzyl alcohol <=> 2-Methylbenzaldehyde. 2-Methylbenzyl alcohol + NAD+ <=> 2-Methylbenzaldehyde + NADH + H+ (R05348, EC 1.1.1.90). Catalysed by aryl-alcohol dehydrogenase: AX769_18915.
* 3-Methylbenzyl alcohol <=> 3-Methylbenzaldehyde. 3-Methylbenzyl alcohol + NAD+ <=> 3-Methylbenzaldehyde + NADH + H+ (R05347, EC 1.1.1.90). Catalysed by aryl-alcohol dehydrogenase: AX769_18915.
* 2-(1,2-Epoxy-1,2-dihydrophenyl)acetyl-CoA <=> 2-Oxepin-2(3H)-ylideneacetyl-CoA (R09837, EC 5.3.3.18). Catalysed by 2-(1,2-epoxy-1,2-dihydrophenyl)acetyl-CoA isomerase: AX769_07275, AX769_18945.
* 3-Oxo-5,6-dehydrosuberyl-CoA <=> 5-Carboxy-2-pentenoyl-CoA. 3-Oxo-5,6-dehydrosuberyl-CoA + CoA <=> 5-Carboxy-2-pentenoyl-CoA + Acetyl-CoA (R09839, EC 2.3.1.223). Catalysed by 2-(1,2-epoxy-1,2-dihydrophenyl)acetyl-CoA isomerase: AX769_07275, AX769_18945.
* 5-Carboxy-2-pentenoyl-CoA <=> (3S)-3-Hydroxyadipyl-CoA. 5-Carboxy-2-pentenoyl-CoA + H2O <=> (3S)-3-Hydroxyadipyl-CoA (R06942, EC 4.2.1.17). Catalysed by enoyl-CoA hydratase: AX769_18880.
* (3S)-3-Hydroxyadipyl-CoA <=> 3-Oxoadipyl-CoA. (3S)-3-Hydroxyadipyl-CoA + NAD+ <=> 3-Oxoadipyl-CoA + NADH + H+ (R06941, EC 1.1.1.157). Catalysed by 3-hydroxybutyryl-CoA dehydrogenase: AX769_17355.
* 3-Oxoadipyl-CoA <=> Succinyl-CoA. Succinyl-CoA + Acetyl-CoA <=> CoA + 3-Oxoadipyl-CoA (R00829, EC 2.3.1.16). Catalysed by acetyl-CoA acyltransferase: AX769_18990.
* Acetate <=> Acetyl-CoA. ATP + Acetate + CoA <=> AMP + Diphosphate + Acetyl-CoA (R00235, EC 6.2.1.1). Catalysed by acetyl-CoA synthetase: AX769_18525.
* 10-Formyltetrahydrofolate <=> 5,10-Methenyltetrahydrofolate. 5,10-Methenyltetrahydrofolate + H2O <=> 10-Formyltetrahydrofolate + H+ (R01655, EC 3.5.4.9). Catalysed by methylenetetrahydrofolate dehydrogenase (NADP+) / methenyltetrahydrofolate cyclohydrolase: AX769_06685.
* 5,10-Methenyltetrahydrofolate <=> 5,10-Methylenetetrahydrofolate. 5,10-Methylenetetrahydrofolate + NADP+ <=> 5,10-Methenyltetrahydrofolate + NADPH (R01220, EC 1.5.1.5). Catalysed by methylenetetrahydrofolate dehydrogenase (NADP+) / methenyltetrahydrofolate cyclohydrolase: AX769_06685.
* L-Aspartate <=> 4-Phospho-L-aspartate. ATP + L-Aspartate <=> ADP + 4-Phospho-L-aspartate (R00480, EC 2.7.2.4). Catalysed by aspartate kinase: AX769_18590.
* 4-Phospho-L-aspartate <=> L-Aspartate 4-semialdehyde. L-Aspartate 4-semialdehyde + Orthophosphate + NADP+ <=> 4-Phospho-L-aspartate + NADPH + H+ (R02291, EC 1.2.1.11). Catalysed by aspartate-semialdehyde dehydrogenase: AX769_18585.
* Ascorbate <=> L-Ascorbate 6-phosphate. Protein N(pi)-phospho-L-histidine + Ascorbate <=> Protein histidine + L-Ascorbate 6-phosphate (R07671, EC 2.7.1.194). Catalysed by ascorbate PTS system EIIA or EIIAB component: AX769_18285; ascorbate PTS system EIIB component: AX769_18280.
* L-Ribulose 5-phosphate <=> D-Xylulose 5-phosphate (R05850, EC 5.1.3.4). Catalysed by L-ribulose-5-phosphate 4-epimerase: AX769_19805.
* D-Galacturonate <=> D-Tagaturonate (R01983, EC 5.3.1.12). Catalysed by glucuronate isomerase: AX769_09565.
* 2-Dehydro-3-deoxy-6-phospho-D-gluconate <=> Pyruvate + D-Glyceraldehyde 3-phosphate. 2-Dehydro-3-deoxy-6-phospho-D-gluconate <=> D-Glyceraldehyde 3-phosphate + Pyruvate (R05605, EC 4.1.2.14). Catalysed by 2-dehydro-3-deoxyphosphogluconate aldolase / (4S)-4-hydroxy-2-oxoglutarate aldolase: AX769_09230.
* 3-Oxopropanoate <=> Acetyl-CoA. 3-Oxopropanoate + CoA + NAD+ <=> Acetyl-CoA + CO2 + NADH + H+ (R00705, EC 1.2.1.18, 1.2.1.27). Catalysed by malonate-semialdehyde dehydrogenase (acetylating) / methylmalonate-semialdehyde dehydrogenase: AX769_07510, AX769_18860.
* 3-Oxopropanoate <=> Acetyl-CoA. 3-Oxopropanoate + CoA + NADP+ <=> Acetyl-CoA + CO2 + NADPH + H+ (R00706, EC 1.2.1.18). Catalysed by malonate-semialdehyde dehydrogenase (acetylating) / methylmalonate-semialdehyde dehydrogenase: AX769_07510, AX769_18860.
* D-Fructose 6-phosphate <=> D-Fructose 1,6-bisphosphate. ATP + D-Fructose 6-phosphate <=> ADP + D-Fructose 1,6-bisphosphate (R00756, EC 2.7.1.11). Catalysed by ATP-dependent phosphofructokinase / diphosphate-dependent phosphofructokinase: AX769_04690.
* Benzoyl-CoA <=> Cyclohexa-1,5-diene-1-carbonyl-CoA. Benzoyl-CoA + Reduced ferredoxin + 2 ATP + 2 H2O <=> Cyclohexa-1,5-diene-1-carbonyl-CoA + Oxidized ferredoxin + 2 Orthophosphate + 2 ADP (R02451, EC 1.3.7.8). Catalysed by benzoyl-CoA reductase subunit C: AX769_19075; benzoyl-CoA reductase subunit B: AX769_19070.
* 2-Oxo-2,3-dihydrofuran-5-acetate <=> 3-Oxoadipate. 2-Oxo-2,3-dihydrofuran-5-acetate + H2O <=> 3-Oxoadipate (R02991, EC 3.1.1.24). Catalysed by 3-oxoadipate enol-lactonase: AX769_11255.
* Benzyl alcohol <=> Benzaldehyde. Benzyl alcohol + NAD+ <=> Benzaldehyde + NADH + H+ (R01763, EC 1.1.1.90). Catalysed by aryl-alcohol dehydrogenase: AX769_18915.
* Thiosulfate <=> Tetrathionate. 2 Thiosulfate + Decylubiquinone <=> Tetrathionate + Decylubiquinol (R07177, EC 1.8.5.2). Catalysed by thiosulfate dehydrogenase (quinone) large subunit: AX769_13590.
* (Z)-But-2-ene-1,2,3-tricarboxylate <=> (2S,3R)-3-Hydroxybutane-1,2,3-tricarboxylate. (2S,3R)-3-Hydroxybutane-1,2,3-tricarboxylate <=> (Z)-But-2-ene-1,2,3-tricarboxylate + H2O (R04425, EC 4.2.1.99). Catalysed by aconitate hydratase A / 2-methylisocitrate dehydratase: acnA.
* (S)-Malate <=> Oxaloacetate. (S)-Malate + Quinone <=> Oxaloacetate + Hydroquinone (R00361, EC 1.1.5.4). Catalysed by malate dehydrogenase (quinone): AX769_18580.
* Acetaldehyde <=> Acetate. Acetaldehyde + NAD+ + H2O <=> Acetate + NADH + H+ (R00710, EC 1.2.1.3). Catalysed by aldehyde dehydrogenase (NAD+): AX769_00265.
* Acetaldehyde <=> Acetate. Acetaldehyde + NADP+ + H2O <=> Acetate + NADPH + H+ (R00711, EC 1.2.1.-). Catalysed by aldehyde dehydrogenase: AX769_14405.
* Glycolate <=> Glyoxylate. Glycolate + Oxygen <=> Glyoxylate + Hydrogen peroxide (R00475, EC 1.1.3.15). Catalysed by glycolate dehydrogenase FAD-linked subunit: AX769_16505.
* Glycolate <=> Glyoxylate. Glycolate + Acceptor <=> Glyoxylate + Reduced acceptor (R00476, EC 1.1.99.14). Catalysed by glycolate dehydrogenase FAD-linked subunit: AX769_16505.
* Pyruvate <=> Phosphoenolpyruvate. ATP + Pyruvate <=> ADP + Phosphoenolpyruvate (R00200, EC 2.7.1.40). Catalysed by pyruvate kinase: AX769_12865.
* Pyruvate <=> Acetyl-CoA. Pyruvate + CoA + NAD+ <=> Acetyl-CoA + CO2 + NADH + H+ (R00209, EC 1.2.1.104). Catalysed by pyruvate dehydrogenase E1 component: AX769_13720; dihydrolipoyl dehydrogenase: AX769_13410; pyruvate dehydrogenase E2 component (dihydrolipoyllysine-residue acetyltransferase): AX769_13415.
* Succinate semialdehyde <=> Succinate. Succinate semialdehyde + NAD+ + H2O <=> Succinate + NADH + H+ (R00713, EC 1.2.1.16). Catalysed by succinate-semialdehyde dehydrogenase / glutarate-semialdehyde dehydrogenase: AX769_13580, AX769_20530, AX769_21555.
* Succinate semialdehyde <=> Succinate. Succinate semialdehyde + NADP+ + H2O <=> Succinate + NADPH + H+ (R00714, EC 1.2.1.16, 1.2.1.79). Catalysed by succinate-semialdehyde dehydrogenase / glutarate-semialdehyde dehydrogenase: AX769_13580, AX769_20530, AX769_21555.
* (S)-3-Hydroxybutanoyl-CoA <=> Acetoacetyl-CoA. (S)-3-Hydroxybutanoyl-CoA + NADP+ <=> Acetoacetyl-CoA + NADPH + H+ (R01976, EC 1.1.1.157). Catalysed by 3-hydroxybutyryl-CoA dehydrogenase: AX769_17355.
* Oxaloacetate <=> Phosphoenolpyruvate. GTP + Oxaloacetate <=> GDP + Phosphoenolpyruvate + CO2 (R00431, EC 4.1.1.32). Catalysed by phosphoenolpyruvate carboxykinase (GTP): AX769_07315.
* Oxaloacetate <=> Phosphoenolpyruvate. ITP + Oxaloacetate <=> IDP + Phosphoenolpyruvate + CO2 (R00726, EC 4.1.1.32). Catalysed by phosphoenolpyruvate carboxykinase (GTP): AX769_07315.
* L-Glutamate <=> L-Glutamine. 2 L-Glutamate + NADP+ <=> L-Glutamine + 2-Oxoglutarate + NADPH + H+ (R00114, EC 1.4.1.13). Catalysed by glutamate synthase (NADPH) small chain: gltD.
* 2-Oxoglutarate <=> Succinyl-CoA. 2-Oxoglutarate + CoA + NAD+ <=> Succinyl-CoA + CO2 + NADH + H+ (R08549, EC 1.2.1.105). Catalysed by dihydrolipoyl dehydrogenase: AX769_13410; multifunctional 2-oxoglutarate metabolism enzyme: kgd (AX769_15150).
* L-Glutamate <=> 4-Aminobutanoate. L-Glutamate <=> 4-Aminobutanoate + CO2 (R00261, EC 4.1.1.15). Catalysed by glutamate decarboxylase: AX769_13600, AX769_16690, AX769_22675.
* 4-Aminobutanoate <=> Succinate semialdehyde. 4-Aminobutanoate + 2-Oxoglutarate <=> Succinate semialdehyde + L-Glutamate (R01648, EC 2.6.1.19). Catalysed by 4-aminobutyrate aminotransferase / (S)-3-amino-2-methylpropionate transaminase / 5-aminovalerate transaminase: AX769_20525.
* L-Glutamate <=> L-Glutamyl-tRNA(Glu). tRNA(Glu) + L-Glutamate + ATP <=> L-Glutamyl-tRNA(Glu) + Diphosphate + AMP (R05578, EC 6.1.1.17). Catalysed by glutamyl-tRNA synthetase: AX769_06980.
* (S)-4-Amino-5-oxopentanoate <=> 5-Aminolevulinate. 5-Aminolevulinate <=> (S)-4-Amino-5-oxopentanoate (R02272, EC 5.4.3.8). Catalysed by glutamate-1-semialdehyde 2,1-aminomutase: AX769_04655.
* 5-Aminolevulinate <=> Porphobilinogen. 2 5-Aminolevulinate <=> Porphobilinogen + 2 H2O (R00036, EC 4.2.1.24). Catalysed by porphobilinogen synthase: AX769_04650.
* Porphobilinogen <=> Hydroxymethylbilane. 4 Porphobilinogen + H2O <=> Hydroxymethylbilane + 4 Ammonia (R00084, EC 2.5.1.61). Catalysed by hydroxymethylbilane synthase: AX769_04640.
* Hydroxymethylbilane <=> Uroporphyrinogen III. Hydroxymethylbilane <=> Uroporphyrinogen III + H2O (R03165, EC 4.2.1.75). Catalysed by uroporphyrinogen-III synthase: AX769_04645.
* D-Fructose 6-phosphate <=> D-Erythrose 4-phosphate. D-Fructose 6-phosphate + Orthophosphate <=> Acetyl phosphate + D-Erythrose 4-phosphate + H2O (R00761, EC 4.1.2.22). Catalysed by xylulose-5-phosphate/fructose-6-phosphate phosphoketolase: AX769_13665, AX769_15985, AX769_21365.
* D-Fructose 6-phosphate <=> D-Fructose 1,6-bisphosphate. Diphosphate + D-Fructose 6-phosphate <=> Orthophosphate + D-Fructose 1,6-bisphosphate (R00764, EC 2.7.1.90). Catalysed by ATP-dependent phosphofructokinase / diphosphate-dependent phosphofructokinase: AX769_04690.
* D-Ribose 5-phosphate <=> 5-Phospho-alpha-D-ribose 1-diphosphate. ATP + D-Ribose 5-phosphate <=> AMP + 5-Phospho-alpha-D-ribose 1-diphosphate (R01049, EC 2.7.6.1). Catalysed by ribose-phosphate pyrophosphokinase: AX769_08585, AX769_17860.
* L-Serine <=> O-Acetyl-L-serine. L-Serine + Acetyl-CoA <=> O-Acetyl-L-serine + CoA (R00586, EC 2.3.1.30). Catalysed by serine O-acetyltransferase: AX769_20385.
* Hydrogen sulfide + O-Acetyl-L-serine <=> Acetate + L-Cysteine. O-Acetyl-L-serine + Hydrogen sulfide <=> L-Cysteine + Acetate (R00897, EC 2.5.1.47). Catalysed by cysteine synthase: AX769_16200.
* L-Serine <=> 5,10-Methylenetetrahydromethanopterin. L-Serine + 5,6,7,8-Tetrahydromethanopterin <=> 5,10-Methylenetetrahydromethanopterin + Glycine + H2O (R09099, EC 2.1.2.1). Catalysed by glycine hydroxymethyltransferase: AX769_06680.
* 2-Phospho-D-glycerate <=> 3-Phospho-D-glycerate (R01518, EC 5.4.2.11). Catalysed by 2,3-bisphosphoglycerate-dependent phosphoglycerate mutase: AX769_06795.
* alpha-D-Glucose 6-phosphate <=> beta-D-Fructose 6-phosphate (R02740, EC 5.3.1.9). Catalysed by glucose-6-phosphate isomerase: AX769_03290, AX769_12735.
* Benzene-1,2,4-triol <=> 2-Maleylacetate. Benzene-1,2,4-triol + Oxygen <=> 2-Maleylacetate (R03891, EC 1.13.11.37). Catalysed by hydroxyquinol 1,2-dioxygenase: AX769_00715.
* Benzene-1,2,4-triol <=> 3-Hydroxy-cis,cis-muconate. Benzene-1,2,4-triol + Oxygen <=> 3-Hydroxy-cis,cis-muconate (R04061, EC 1.13.11.37). Catalysed by hydroxyquinol 1,2-dioxygenase: AX769_00715.
* 3-Fumarylpyruvate <=> Fumarate + Pyruvate. 3-Fumarylpyruvate + H2O <=> Fumarate + Pyruvate (R01085, EC 3.7.1.20). Catalysed by fumarylpyruvate hydrolase: AX769_20100.
* 2,3-Dihydroxytoluene <=> 2-Hydroxy-6-keto-2,4-heptadienoate. 2,3-Dihydroxytoluene + Oxygen <=> 2-Hydroxy-6-keto-2,4-heptadienoate (R04089, EC 1.13.11.2). Catalysed by catechol 2,3-dioxygenase: AX769_20575.
* D-Gluconic acid <=> 6-Phospho-D-gluconate. ATP + D-Gluconic acid <=> ADP + 6-Phospho-D-gluconate (R01737, EC 2.7.1.12). Catalysed by gluconokinase: AX769_05330.
* L-Aspartate 4-semialdehyde <=> (2S,4S)-4-Hydroxy-2,3,4,5-tetrahydrodipicolinate. L-Aspartate 4-semialdehyde + Pyruvate <=> (2S,4S)-4-Hydroxy-2,3,4,5-tetrahydrodipicolinate + H2O (R10147, EC 4.3.3.7). Catalysed by 4-hydroxy-tetrahydrodipicolinate synthase: AX769_08380, AX769_08405, AX769_10835.
* 3-Oxopimeloyl-CoA <=> Glutaryl-CoA. 3-Oxopimeloyl-CoA + CoA <=> Glutaryl-CoA + Acetyl-CoA (R05586, EC 2.3.1.16). Catalysed by acetyl-CoA acyltransferase: AX769_18990.
* Urate <=> 5-Hydroxyisourate. Urate + Oxygen + H2O <=> 5-Hydroxyisourate + Hydrogen peroxide (R02106, EC 1.7.3.3). Catalysed by urate oxidase: AX769_03080.
* 5-Hydroxyisourate <=> 5-Hydroxy-2-oxo-4-ureido-2,5-dihydro-1H-imidazole-5-carboxylate. 5-Hydroxyisourate + H2O <=> 5-Hydroxy-2-oxo-4-ureido-2,5-dihydro-1H-imidazole-5-carboxylate (R06601, EC 3.5.2.17). Catalysed by 5-hydroxyisourate hydrolase: AX769_03090.
